Taurine and hypotaurine metabolism in Thermotoga lettingae (strain ATCC BAA-301 / DSM 14385 / TMO)
Subsystem of Path2Models BMID000000141493, a genome-scale metabolic model of Thermotoga lettingae (strain ATCC BAA-301 / DSM 14385 / TMO). It holds 4 reactions and 9 genes.
The model assigns no subsystems; reactions are grouped by the KEGG pathway of their KEGG reaction, so a group may be only a fragment of its pathway. Arrows are two-way because the pipeline did not curate directions.

reaction | equation | compartment | EC | gene rule | PMID
MNXR32818_i: L-glutamate:NAD+ oxidoreductase (deaminating) | H2O + NAD(+) + L-glutamate ⇌ H(+) + NADH(2-) + NH4(+) + 2-oxoglutarate | intracellular | 1.4.1.2, 1.4.1.3, 1.4.1.4 | Tlet_0263 or Tlet_0297 or Tlet_0421 or Tlet_0495 | -
MNXR4502_i: acetyl-CoA:phosphate acetyltransferase | CoA + acetyl phosphate(2-) ⇌ acetyl-CoA(4-) + phosphate | intracellular | 2.3.1.8 | Tlet_1595 or MetaCyc_GI64_1807_MONOMER | -
MNXR59275_i: (5-L-glutamyl)-peptide:taurine 5-glutamyltransferase | taurine + (5-L-Glutamyl)-peptide ⇌ a peptide + 5-Glutamyl-taurine | intracellular | 2.3.2.2 | Tlet_1159 | -
MNXR390_i: ATP:acetate phosphotransferase | acetyl phosphate(2-) + ADP ⇌ acetate + ATP | intracellular | 2.7.2.1, 2.7.2.15 | Tlet_0293 or MetaCyc_GI64_297_MONOMER | -

Genes: Tlet_0263, Tlet_0297, Tlet_0421, Tlet_0495, Tlet_1595, MetaCyc_GI64_1807_MONOMER, Tlet_1159, Tlet_0293, MetaCyc_GI64_297_MONOMER